Enterobacter-Hormaechei (paromita98/RECONSTRUCTION-OF-GENOME-SCALE-METABOLIC-MODEL): trehalose biosynthesis II
Organism: Enterobacter hormaechei
6 reactions.

1. Trehalose-6-phosphate phosphohydrolase, EC 3.1.3.12
   H2O + Trehalose 6-phosphate -> Phosphate + TRHL  (cytosol)

2. 6-O-mycolyl-trehalose-6-phosphatase, EC 3.1.3.12
   H2O + 6-O-mycolyl-trehalose-6-phosphate-c0 -> Phosphate + alpha,alpha'-Trehalose 6-mycolate  (cytosol)

3. 6-O-cis-methoxy-mycolyl-trehalose-6-phosphatase, EC 3.1.3.12
   H2O + 6-O-cis-methoxy-mycolyl-trehalose 6-phosphate -> Phosphate + trehalose-cis-methoxy-mono-mycolate  (cytosol)

4. 6-O-trans-methoxy-mycolyl-trehalose-6-phosphatase, EC 3.1.3.12
   H2O + 6-O-trans-methoxy-mycolyl-trehalose 6-phosphate -> Phosphate + trehalose-trans-methoxy-mono-mycolate  (cytosol)

5. 6-O-cis-keto-mycolyl-trehalose-6-phosphatase, EC 3.1.3.12
   H2O + 6-O-cis-keto-mycolyl-trehalose 6-phosphate -> Phosphate + trehalose-cis-keto-mono-mycolate  (cytosol)

6. 6-O-trans-keto-mycolyl-trehalose-6-phosphatase, EC 3.1.3.12
   H2O + 6-O-trans-keto-mycolyl-trehalose 6-phosphate -> Phosphate + trehalose-trans-keto-mono-mycolate  (cytosol)